One subsystem of Model Exported from COBRA Toolbox (SysBioGTU/iPc610-PrevotellaCopri), a genome-scale metabolic model of an organism or community that the file does not name: 61 reactions and 24 genes.

- H2O + 2',3'-Cyclic UMP → H+ + 3'-UMP in the cytoplasm. 2,3-Cyclic UMP 3-nucleotidohydrolase, encoded by PREVCOP_03860. Included by getModelFromHomology
- H2O + 2',3'-Cyclic CMP → H+ + 3'-cmp in the cytoplasm. 2,3-Cyclic CMP 3-nucleotidohydrolase, encoded by PREVCOP_03860. Included by getModelFromHomology
- H2O + 2',3'-Cyclic AMP → H+ + 3'-AMP in the cytoplasm. 2,3-Cyclic AMP 3-nucleotidohydrolase, encoded by PREVCOP_03860. Included by getModelFromHomology
- H2O + 2',3'-Cyclic GMP → H+ + 3'-GMP in the cytoplasm. 2,3-Cyclic GMP 3-nucleotidohydrolase, encoded by PREVCOP_03860. Included by getModelFromHomology
- ATP(4-) + AMP ⇌ 2 ADP in the cytoplasm. adenylate kinase (EC 2.7.4.3), encoded by adk. Included by getModelFromHomology
- ATP(4-) + CMP ⇌ ADP + CDP in the cytoplasm. cytidylate kinase (CMP) (EC 2.7.4.14, 2.7.4.25), encoded by cmk or PREVCOP_05057. Included by getModelFromHomology
- ATP(4-) + dCMP ⇌ ADP + dCDP in the cytoplasm. cytidylate kinase (dCMP) (EC 2.7.4.13, 2.7.4.14, 2.7.4.25), encoded by cmk or PREVCOP_05057. Included by getModelFromHomology
- ATP(4-) + dAMP ⇌ ADP + dADP in the cytoplasm. deoxyadenylate kinase (EC 2.7.4.11, 2.7.4.13, 2.7.4.3), encoded by adk. Included by getModelFromHomology
- dATP + GMP ⇌ GDP + dADP in the cytoplasm. guanylate kinase (GMPdATP) (EC 2.7.4.8), encoded by gmk. Included by getModelFromHomology
- H2O + H+ + dCMP ⇌ Ammonium + dUMP in the cytoplasm. dCMP deaminase (EC 3.5.4.12), encoded by PREVCOP_03520. Included by getModelFromHomology
- H2O + dUMP → phosphate + Deoxyuridine in the cytoplasm. 5'-nucleotidase (dUMP) (EC 3.1.3.5, 3.1.3.89), encoded by PREVCOP_03860 or surE or (PREVCOP_06097 and PREVCOP_06099). Included by getModelFromHomology
- ATP(4-) + Deoxyuridine → H+ + ADP + dUMP in the cytoplasm. deoxyuridine kinase (ATP:Deoxyuridine) (EC 2.7.1.145, 2.7.1.21), encoded by tdk. Included by getModelFromHomology
- ATP(4-) + dUMP ⇌ ADP + dUDP in the cytoplasm. uridylate kinase (dUMP) (EC 2.7.4.13, 2.7.4.4, 2.7.4.9), encoded by pyrH. Included by getModelFromHomology
- phosphate + Deoxyuridine ⇌ 2-Deoxy-D-ribose 1-phosphate + Uracil in the cytoplasm. deoxyuridine phosphorylase (EC 2.4.2.1, 2.4.2.2, 2.4.2.3), encoded by PREVCOP_03540 or PREVCOP_03840. Included by getModelFromHomology
- phosphate + Deoxyadenosine ⇌ Adenine + 2-Deoxy-D-ribose 1-phosphate in the cytoplasm. purine-nucleoside phosphorylase (Deoxyadenosine) (EC 2.4.2.1), encoded by PREVCOP_03540 or PREVCOP_03840. Included by getModelFromHomology
- phosphate + Deoxyguanosine ⇌ 2-Deoxy-D-ribose 1-phosphate + Guanine in the cytoplasm. purine-nucleoside phosphorylase (Deoxyguanosine) (EC 2.4.2.1, 2.4.2.4), encoded by PREVCOP_03540 or PREVCOP_03840. Included by getModelFromHomology
- phosphate + Deoxyinosine ⇌ 2-Deoxy-D-ribose 1-phosphate + Hypoxanthine in the cytoplasm. purine-nucleoside phosphorylase (Deoxyinosine) (EC 2.4.2.1, 2.4.2.4), encoded by PREVCOP_03540 or PREVCOP_03840. Included by getModelFromHomology
- 5-Phospho-alpha-D-ribose 1-diphosphate + Hypoxanthine → Diphosphate + IMP in the cytoplasm. hypoxanthine phosphoribosyltransferase (Hypoxanthine) (EC 2.4.2.8), encoded by hpt. Included by getModelFromHomology
- H2O + IMP → phosphate + Inosine in the cytoplasm. 5'-nucleotidase (IMP) (EC 3.1.3.5, 3.1.3.99), encoded by PREVCOP_03860 or (PREVCOP_06097 and PREVCOP_06099). Included by getModelFromHomology
- phosphate + Inosine ⇌ Hypoxanthine + alpha-D-Ribose 1-phosphate in the cytoplasm. purine-nucleoside phosphorylase (Inosine) (EC 2.4.2.1, 2.4.2.15), encoded by PREVCOP_03540 or PREVCOP_03840. Included by getModelFromHomology
- phosphate + Adenosine ⇌ Adenine + alpha-D-Ribose 1-phosphate in the cytoplasm. purine-nucleoside phosphorylase (Adenosine) (EC 2.4.2.1), encoded by PREVCOP_03540 or PREVCOP_03840. Included by getModelFromHomology
- Adenine + 5-Phospho-alpha-D-ribose 1-diphosphate → AMP + Diphosphate in the cytoplasm. adenine phosphoribosyltransferase (EC 2.4.2.7, 2.4.2.8), encoded by apt. Included by getModelFromHomology
- phosphate + Guanosine ⇌ Guanine + alpha-D-Ribose 1-phosphate in the cytoplasm. purine-nucleoside phosphorylase (Guanosine) (EC 2.4.2.1, 2.4.2.15), encoded by PREVCOP_03540 or PREVCOP_03840. Included by getModelFromHomology
- 5-Phospho-alpha-D-ribose 1-diphosphate + Guanine → Diphosphate + GMP in the cytoplasm. guanine phosphoribosyltransferase (EC 2.4.2.22, 2.4.2.7, 2.4.2.8), encoded by hpt. Included by getModelFromHomology
- ATP(4-) + GMP ⇌ ADP + GDP in the cytoplasm. guanylate kinase (GMP:ATP) (EC 2.7.4.8), encoded by gmk. Included by getModelFromHomology
- H2O + GMP → phosphate + Guanosine in the cytoplasm. 5'-nucleotidase (GMP) (EC 3.1.3.5), encoded by PREVCOP_03860 or (PREVCOP_06097 and PREVCOP_06099). Included by getModelFromHomology
- phosphate + Xanthosine ⇌ alpha-D-Ribose 1-phosphate + Xanthine in the cytoplasm. purine-nucleoside phosphorylase (Xanthosine) (EC 2.4.2.-, 2.4.2.1), encoded by PREVCOP_03540 or PREVCOP_03840. Included by getModelFromHomology
- 5-Phospho-alpha-D-ribose 1-diphosphate + Xanthine → Diphosphate + Xanthosine 5'-phosphate in the cytoplasm. xanthine phosphoribosyltransferase (EC 2.4.2.22, 2.4.2.8), encoded by xpt or hpt. Included by getModelFromHomology
- H2O + Xanthosine 5'-phosphate → phosphate + Xanthosine in the cytoplasm. 5'-nucleotidase (XMP) (EC 3.1.3.5), encoded by PREVCOP_03860 or (PREVCOP_06097 and PREVCOP_06099). Included by getModelFromHomology
- 5-Phospho-alpha-D-ribose 1-diphosphate + Uracil → UMP + Diphosphate in the cytoplasm. uracil phosphoribosyltransferase (EC 2.4.2.9), encoded by PREVCOP_05410. Included by getModelFromHomology
- H2O + UMP → phosphate + Uridine in the cytoplasm. 5'-nucleotidase (UMP) (EC 3.1.3.5), encoded by PREVCOP_03860 or (PREVCOP_06097 and PREVCOP_06099). Included by getModelFromHomology
- ATP(4-) + Uridine → H+ + ADP + UMP in the cytoplasm. uridine kinase (ATP:Uridine) (EC 2.7.1.213, 2.7.1.48), encoded by udk or PREVCOP_05412. Included by getModelFromHomology
- ATP(4-) + UMP → ADP + UDP in the cytoplasm. uridylate kinase (UMP), encoded by pyrH. Included by getModelFromHomology
- GTP + Uridine → H+ + UMP + GDP in the cytoplasm. uridine kinase (GTP:Uridine) (EC 2.7.1.48), encoded by udk or PREVCOP_05412. Included by getModelFromHomology
- Uridine + ITP → H+ + UMP + IDP in the cytoplasm. uridine kinase (ITP:Uridine) (EC 2.7.1.48), encoded by udk or PREVCOP_05412. Included by getModelFromHomology
- ATP(4-) + IDP ⇌ ADP + ITP in the cytoplasm. nucleoside-diphosphate kinase (ATP:IDP) (EC 2.7.4.6), no gene assigned.
- Cytidine + ITP → H+ + CMP + IDP in the cytoplasm. ITPcytidine 5-phosphotransferase, encoded by cmk or PREVCOP_05057. Included by getModelFromHomology
- H2O + ITP → H+ + Diphosphate + IMP in the cytoplasm. Nucleoside triphosphate pyrophosphorylase (itp) (EC 3.6.1.-, 3.6.1.8, 3.6.1.9), encoded by PREVCOP_06010. Included by getModelFromHomology
- H2O + dUTP → H+ + Diphosphate + dUMP in the cytoplasm. dUTP diphosphatase (EC 3.6.1.-, 3.6.1.23, 3.6.1.9), encoded by dut or PREVCOP_06010. Included by getModelFromHomology
- H2O + dCMP → phosphate + Deoxycytidine in the cytoplasm. 5'-nucleotidase (dCMP) (EC 3.1.3.5, 3.1.3.89), encoded by PREVCOP_03860 or (PREVCOP_06097 and PREVCOP_06099). Included by getModelFromHomology
- H2O + H+ + Deoxycytidine → Ammonium + Deoxyuridine in the cytoplasm. deoxycytidine deaminase (EC 3.5.4.5), encoded by PREVCOP_06881. Included by getModelFromHomology
- H2O + CMP → phosphate + Cytidine in the cytoplasm. 5'-nucleotidase (CMP) (EC 3.1.3.5, 3.1.3.91), encoded by PREVCOP_03860 or (PREVCOP_06097 and PREVCOP_06099). Included by getModelFromHomology
- H2O + H+ + Cytidine → Ammonium + Uridine in the cytoplasm. cytidine deaminase (EC 3.5.4.5), encoded by PREVCOP_06881. Included by getModelFromHomology
- ATP(4-) + Cytidine → H+ + ADP + CMP in the cytoplasm. ATPcytidine 5-phosphotransferase (EC 2.7.1.213, 2.7.1.48), encoded by udk or PREVCOP_05412. Included by getModelFromHomology
- GTP + Cytidine → H+ + GDP + CMP in the cytoplasm. cytidine kinase (GTP) (EC 2.7.1.213, 2.7.1.48), encoded by udk or PREVCOP_05412. Included by getModelFromHomology
- UTP + Cytidine → H+ + CMP + UDP in the cytoplasm. UTPcytidine 5-phosphotransferase, encoded by udk or PREVCOP_05412. Included by getModelFromHomology
- H2O + dAMP → phosphate + Deoxyadenosine in the cytoplasm. 5'-nucleotidase (dAMP) (EC 3.1.3.5, 3.1.3.89), encoded by PREVCOP_03860 or (PREVCOP_06097 and PREVCOP_06099). Included by getModelFromHomology
- H2O + AMP → phosphate + Adenosine in the cytoplasm. 5'-nucleotidase (AMP) (EC 3.1.3.5), encoded by PREVCOP_03860 or (PREVCOP_06097 and PREVCOP_06099). Included by getModelFromHomology
- H2O + ATP(4-) → H+ + phosphate + ADP in the cytoplasm. nucleoside-triphosphatase (ATP) (EC 3.6.1.15, 3.6.1.3, 3.6.1.5), encoded by rdgB. Included by getModelFromHomology
- H2O + dGTP → H+ + Diphosphate + dGMP in the cytoplasm. Nucleoside triphosphate pyrophosphorylase (dgtp) (EC 3.6.1.-, 3.6.1.19, 3.6.1.9), encoded by PREVCOP_06010. Included by getModelFromHomology
- ATP(4-) + dGMP ⇌ ADP + dGDP in the cytoplasm. deoxyguanylate kinase (dGMP:ATP) (EC 2.7.4.12, 2.7.4.13, 2.7.4.8), encoded by gmk. Included by getModelFromHomology
- H2O + dGMP → phosphate + Deoxyguanosine in the cytoplasm. 5'-nucleotidase (dGMP) (EC 3.1.3.5, 3.1.3.89), encoded by PREVCOP_03860 or (PREVCOP_06097 and PREVCOP_06099). Included by getModelFromHomology
- H2O + dITP → H+ + Diphosphate + dIMP in the cytoplasm. Nucleoside triphosphate pyrophosphorylase (ditp) (EC 3.6.1.-, 3.6.1.66), encoded by PREVCOP_06010. Included by getModelFromHomology
- H2O + XTP → H+ + Diphosphate + Xanthosine 5'-phosphate in the cytoplasm. Nucleoside triphosphate pyrophosphorylase (xtp) (EC 3.6.1.-, 3.6.1.66), encoded by PREVCOP_06010. Included by getModelFromHomology
- H2O + GTP → H+ + Diphosphate + GMP in the cytoplasm. Nucleoside triphosphate pyrophosphorylase (gtp) (EC 3.6.1.-, 3.6.1.8, 3.6.1.9), encoded by PREVCOP_06010. Included by getModelFromHomology
- H2O + UTP → H+ + UMP + Diphosphate in the cytoplasm. Nucleoside triphosphate pyrophosphorylase (utp) (EC 3.6.1.8, 3.6.1.9), encoded by PREVCOP_06010. Included by getModelFromHomology
- H2O + dGTP → Inorganic triphosphate + Deoxyguanosine in the cytoplasm. Nucleoside triphosphate tripolyhydrolase (EC 3.1.5.1), encoded by PREVCOP_04919. Included by getModelFromHomology
- AMP + Inorganic triphosphate ⇌ ADP + Diphosphate in the cytoplasm. adenylate kinase (Inorganic triphosphate) (EC 2.7.4.3), encoded by adk. Included by getModelFromHomology
- ATP(4-) + GDP ⇌ ADP + GTP in the cytoplasm. nucleoside-diphosphate kinase (ATP:GDP) (EC 2.7.4.6), no gene assigned.
- H2O + dTMP → phosphate + Thymidine in the cytoplasm. 5'-nucleotidase (dTMP) (EC 3.1.3.35, 3.1.3.5, 3.1.3.89), encoded by PREVCOP_03860 or (PREVCOP_06097 and PREVCOP_06099). Included by getModelFromHomology
- ATP(4-) + Thymidine → H+ + ADP + dTMP in the cytoplasm. thymidine kinase (ATP:thymidine) (EC 2.7.1.145, 2.7.1.21), encoded by tdk. Included by getModelFromHomology

Genes: PREVCOP_03860, adk, apt, PREVCOP_06881, udk, PREVCOP_05412, cmk, PREVCOP_05057, PREVCOP_03520, gmk, tdk, PREVCOP_03540, PREVCOP_03840, dut, PREVCOP_06010, hpt, surE, PREVCOP_06097, PREVCOP_06099, rdgB, PREVCOP_04919, PREVCOP_05410, pyrH, xpt

Subsystem: Nucleotide Salvage Pathway